A KEGG organism pathway
Organism: Kosakonia sp. CCTCC M2018092 (Prokaryotes > Bacteria > Enterobacteria > Kosakonia)
The steps and any description are KEGG's general ones. This genome's genes are matched to them by orthology.

Reactions:
  Benzoyl phosphate => Benzoate. Benzoyl phosphate + H2O <=> Benzoate + Orthophosphate (R01421, EC 3.6.1.7). Catalysed by acylphosphatase: EH164_14360.
  Phenol => 4-Hydroxybenzoate. 4-Hydroxybenzoate <=> Phenol + CO2 (R01238, EC 4.1.1.61). Catalysed by flavin prenyltransferase: EH164_07020.

The pathway described above: Aminobenzoate degradation - Kosakonia sp. CCTCC M2018092
KEGG pathway kot00627
Class: Metabolism > Xenobiotics biodegradation and metabolism
